Alanine, aspartate and glutamate metabolism in Campylobacter lari (strain RM2100 / D67 / ATCC BAA-1060)
Subsystem of Path2Models BMID000000141188, a genome-scale metabolic model of Campylobacter lari (strain RM2100 / D67 / ATCC BAA-1060). It holds 24 reactions and 38 genes.
The model assigns no subsystems; reactions are grouped by the KEGG pathway of their KEGG reaction, so a group may be only a fragment of its pathway. Arrows are two-way because the pipeline did not curate directions.

1. 5-phosphoribosylamine:diphosphate phospho-alpha-D-ribosyltransferase (glutamate-amidating), EC 2.4.2.14
   H2O + L-glutamine zwitterion + 5-phosphoribosyl diphosphate ⇌ diphosphate(3-) + 5-phosphonato-D-ribosylaminium(1-) + L-glutamate  (intracellular)
   Genes: Cla_1408 or MetaCyc_GH7X_1406_MONOMER

2. hydrogen-carbonate:L-glutamine amido-ligase (ADP-forming, carbamate-phosphorylating), EC 6.3.5.5
   H2O + 2 ATP + L-glutamine zwitterion + bicarbonate ⇌ 2 H(+) + carbamoyl phosphate(2-) + 2 ADP + L-glutamate + phosphate  (intracellular)
   Genes: Cla_0372 or Cla_1395 or MetaCyc_GH7X_371_MONOMER or MetaCyc_GH7X_1393_MONOMER

3. carbamoyl-phosphate:L-aspartate carbamoyltransferase, EC 2.1.3.2
   H(+) + N-carbamoyl-L-aspartate(2-) + phosphate ⇌ carbamoyl phosphate(2-) + L-aspartate(1-)  (intracellular)
   Genes: Cla_1053 or MetaCyc_GH7X_1051_MONOMER

4. IMP:L-aspartate ligase (GDP-forming), EC 6.3.4.4
   H(+) + IMP(2-) + L-aspartate(1-) + GTP ⇌ 2 H(+) + GDP(2-) + N(6)-(1,2-dicarboxylatoethyl)-AMP(4-) + phosphate  (intracellular)
   Genes: Cla_0368 or MetaCyc_GH7X_367_MONOMER

5. N6-(1,2-dicarboxyethyl)AMP AMP-lyase (fumarate-forming), EC 4.3.2.2
   AMP + fumarate(2-) ⇌ N(6)-(1,2-dicarboxylatoethyl)-AMP(4-)  (intracellular)
   Genes: Cla_0024 or Cla_0280 or MetaCyc_GH7X_589_MONOMER or MetaCyc_GH7X_24_MONOMER or MetaCyc_GH7X_280_MONOMER

6. L-Asparagine amidohydrolase, EC 3.5.1.1, 3.5.1.38, 3.5.5.4
   NH4(+) + L-aspartate(1-) ⇌ L-asparagine zwitterion + H2O  (intracellular)
   Genes: Cla_0080 or MetaCyc_GH7X_80_MONOMER or MetaCyc_GH7X_1391_MONOMER

7. L-aspartate:ammonia ligase (AMP-forming), EC 6.3.1.1, 6.3.5.4
   H(+) + diphosphate(3-) + AMP + L-asparagine zwitterion ⇌ NH4(+) + ATP + L-aspartate(1-)  (intracellular)
   Genes: Cla_0080

8. aspartate racemase, EC 5.1.1.13
   D-aspartate(1-) ⇌ L-aspartate(1-)  (intracellular)
   Genes: Cla_0734 or MetaCyc_GH7X_733_MONOMER

9. L-Aspartate:2-oxoglutarate aminotransferase, EC 2.6.1.1
   oxaloacetate + L-glutamate ⇌ 2-oxoglutarate + L-aspartate(1-)  (intracellular)
   Genes: Cla_0583 or MetaCyc_GH7X_582_MONOMER or MetaCyc_GH7X_1413_MONOMER

10. L-Glutamate:NADP+ oxidoreductase (deaminating), EC 1.4.1.13, 1.4.1.2, 1.4.1.3, 1.4.1.4
   H2O + NADP(+) + L-glutamate ⇌ H(+) + NH4(+) + 2-oxoglutarate + NADPH  (intracellular)
   Genes: Cla_1290 or Cla_0583 or MetaCyc_GH7X_1288_MONOMER

11. L-glutamate:NAD+ oxidoreductase (deaminating), EC 1.4.1.2, 1.4.1.3, 1.4.1.4
   H2O + NAD(+) + L-glutamate ⇌ H(+) + NADH(2-) + NH4(+) + 2-oxoglutarate  (intracellular)
   Genes: Cla_1290 or Cla_0583

12. L-glutamate:NAD+ oxidoreductase (transaminating), EC 1.4.1.14
   H(+) + NADH(2-) + 2-oxoglutarate + L-glutamine zwitterion ⇌ NAD(+) + 2 L-glutamate  (intracellular)
   Genes: Cla_0583 or Cla_1290

13. L-Glutamate:ammonia ligase (ADP-forming), EC 6.3.1.2
   H(+) + L-glutamine zwitterion + ADP + phosphate ⇌ NH4(+) + ATP + L-glutamate  (intracellular)
   Genes: Cla_1007 or MetaCyc_GH7X_1006_MONOMER

14. (S)-1-pyrroline-5-carboxylate:NAD+ oxidoreductase, EC 1.5.1.-, 1.5.1.12
   2 H2O + (S)-1-pyrroline-5-carboxylate + NAD(+) ⇌ H(+) + NADH(2-) + L-glutamate  (intracellular)
   Genes: Cla_0363

15. (S)-1-pyrroline-5-carboxylate:NADP+ oxidoreductase, EC 1.5.1.12
   2 H2O + (S)-1-pyrroline-5-carboxylate + NADP(+) ⇌ H(+) + NADPH + L-glutamate  (intracellular)
   Genes: Cla_0363 or MetaCyc_GH7X_362_MONOMER

16. L-glutamine:D-fructose-6-phosphate isomerase (deaminating), EC 2.6.1.16
   L-glutamine zwitterion + beta-D-fructofuranose 6-phosphate(2-) ⇌ 2-ammonio-2-deoxy-D-glucopyranose 6-phosphate(1-) + L-glutamate  (intracellular)
   Genes: Cla_0425 or Cla_1154 or MetaCyc_GH7X_424_MONOMER

17. L-Glutamine amidohydrolase, EC 1.4.1.13, 1.4.7.1, 3.5.1.2, 3.5.1.38, 4.3.3.6, 6.3.5.4, 6.3.5.5
   H2O + L-glutamine zwitterion ⇌ NH4(+) + L-glutamate  (intracellular)
   Genes: Cla_1007 or MetaCyc_GH7X_371_MONOMER or MetaCyc_GH7X_1393_MONOMER

18. L-aspartate:L-glutamine amido-ligase (AMP-forming), EC 6.3.5.4
   H2O + ATP + L-glutamine zwitterion + L-aspartate(1-) ⇌ H(+) + diphosphate(3-) + AMP + L-asparagine zwitterion + L-glutamate  (intracellular)
   Genes: Cla_0080

19. L-Glutamate:NADP+ oxidoreductase (transaminating), EC 1.4.1.13
   H(+) + 2-oxoglutarate + L-glutamine zwitterion + NADPH ⇌ NADP(+) + 2 L-glutamate  (intracellular)
   Genes: Cla_0583 or Cla_1290

20. L-Alanine:2-oxoglutarate aminotransferase, EC 2.6.1.2
   pyruvate + L-glutamate ⇌ 2-oxoglutarate + L-alanine zwitterion  (intracellular)
   Genes: Cla_0583

21. L-Citrulline:L-aspartate ligase (AMP-forming), EC 6.3.4.5
   H(+) + diphosphate(3-) + AMP + (N(omega)-L-arginino)succinate(1-) ⇌ L-citrulline zwitterion + ATP + L-aspartate(1-)  (intracellular)
   Genes: Cla_0754 or MetaCyc_GH7X_753_MONOMER

22. L-Aspartate ammonia-lyase, EC 3.5.1.38, 4.3.1.1
   NH4(+) + fumarate(2-) ⇌ L-aspartate(1-)  (intracellular)
   Genes: Cla_0140 or MetaCyc_GH7X_140_MONOMER

23. Carbon-dioxide:ammonia ligase (ADP-forming,carbamate-phosphorylating), EC 6.3.4.16
   3 H(+) + carbamoyl phosphate(2-) + 2 ADP + phosphate ⇌ CO(2) + NH4(+) + H2O + 2 ATP  (intracellular)
   Genes: MetaCyc_GH7X_371_MONOMER

24. 2-(Nomega-L-arginino)succinate arginine-lyase (fumarate-forming), EC 4.3.2.1
   L-argininium(1+) + fumarate(2-) ⇌ (N(omega)-L-arginino)succinate(1-)  (intracellular)
   Genes: Cla_0275 or MetaCyc_GH7X_275_MONOMER